# Secondary bile acid biosynthesis - Paracoccus sp. AK26
KEGG pathway paak00121
Organism: Paracoccus sp. AK26 (Prokaryotes > Bacteria > Alphaproteobacteria > Paracoccus)
Genes are placed on KEGG's reference pathway by orthology. The organism may not use every step.
Class: Metabolism > Lipid metabolism

[Genes]
  FIU66_06160: SDR family oxidoreductase [K00076; EC 1.1.1.159]
